Path2Models BMID000000140672: Cyanoamino acid metabolism
Organism: Truepera radiovictrix (strain DSM 17093 / CIP 108686 / LMG 22925 / RQ-24)
11 reactions and 8 genes.
The model assigns no subsystems; reactions are grouped by the KEGG pathway of their KEGG reaction, so a group may be only a fragment of its pathway. Arrows are two-way because the pipeline did not curate directions.

1. 5,10-Methylenetetrahydrofolate:glycine hydroxymethyltransferase (MNXR2619_i), EC 2.1.2.1
   (6R)-5,10-methylenetetrahydrofolate + H2O + glycine ⇌ L-serine + (6S)-5,6,7,8-tetrahydrofolate  (intracellular)
   Genes: Trad_0130 or Trad_1081 or MetaCyc_GH4M_137_MONOMER
   KEGG R00945

2. (5-Glutamyl)-peptide:amino-acid 5-glutamyltransferase (MNXR41383_i), EC 2.3.2.2
   H2O + gamma-Glutamyl-beta-cyanoalanine ⇌ H(+) + 3-cyano-L-alaninate + L-glutamate  (intracellular)
   Genes: Trad_2420
   KEGG R03970

3. gamma-Glutamyl-beta-aminopropiononitrile amidohydrolase (MNXR59575_i), EC 2.3.2.2
   H2O + gamma-glutamyl-beta-aminopropiononitrile ⇌ β-aminopropionitrile + L-glutamate  (intracellular)
   Genes: Trad_2420
   KEGG R03971

4. RXN-5341.c (MNXR22682_i), EC 3.2.1.21
   H2O + linamarin ⇌ beta-D-glucose + 2-hydroxy-2-methylpropanenitrile  (intracellular)
   Genes: Trad_2092 or MetaCyc_GH4M_2125_MONOMER
   KEGG R10040

5. RXN-9674.c (MNXR23958_i), EC 3.2.1.21
   beta-D-glucose + (2R)-2-hydroxy-2-methylbutanenitrile ⇌ lotaustralin + H2O  (intracellular)
   Genes: Trad_2092 or MetaCyc_GH4M_2125_MONOMER
   KEGG R10039

6. RXN-9588.c (MNXR12066_i), EC 3.2.1.-, 3.2.1.21
   H2O + dhurrin ⇌ beta-D-glucose + (S)-4-hydroxymandelonitrile  (intracellular)
   Genes: Trad_2092
   KEGG R10035

7. amygdalin beta-glucosidase (MNXR8496_i), EC 3.2.1.117, 3.2.1.21
   H2O + (R)-amygdalin ⇌ (R)-prunasin + D-glucopyranose  (intracellular)
   Genes: Trad_2092
   KEGG R02985

8. (R)-Prunasin beta-D-glucohydrolase (MNXR8497_i), EC 3.2.1.118, 3.2.1.21
   H2O + (R)-prunasin ⇌ mandelonitrile + D-glucopyranose  (intracellular)
   Genes: Trad_2092
   KEGG R02558

9. Formamide amidohydrolase (MNXR2273_i), EC 3.5.1.49
   formamide + H2O ⇌ NH4(+) + formate  (intracellular)
   Genes: MetaCyc_GH4M_722_MONOMER
   KEGG R00524

10. L-Asparagine amidohydrolase (MNXR842_i), EC 3.5.1.1, 3.5.1.38, 3.5.5.4
   NH4(+) + L-aspartate(1-) ⇌ L-asparagine zwitterion + H2O  (intracellular)
   Genes: Trad_1759
   KEGG R00485

11. L-aspartate:ammonia ligase (AMP-forming) (MNXR844_i), EC 6.3.1.1, 6.3.5.4
   H(+) + diphosphate(3-) + AMP + L-asparagine zwitterion ⇌ NH4(+) + ATP + L-aspartate(1-)  (intracellular)
   Genes: Trad_1759
   KEGG R00483